Biosynthesis of nucleotide sugars - Klebsiella variicola DSM 15968
KEGG pathway kvq01250
Organism: Klebsiella variicola DSM 15968 (Prokaryotes > Bacteria > Enterobacteria > Klebsiella)
Projected from a reference pathway through KEGG orthologs, so not all of it need apply to this organism.
Class: Pathway map

## UDP-MurNAc biosynthesis, Fru-6P => UDP-MurNAc (module M00995, complete in this genome)
Step 1: D-Fructose 6-phosphate => D-Glucosamine 6-phosphate. L-Glutamine + D-Fructose 6-phosphate <=> L-Glutamate + D-Glucosamine 6-phosphate (R00768, EC 2.6.1.16). Catalysed by glutamine---fructose-6-phosphate transaminase (isomerizing): SP68_14785.
Step 2: D-Glucosamine 6-phosphate => alpha-D-Glucosamine 1-phosphate. alpha-D-Glucosamine 1-phosphate <=> D-Glucosamine 6-phosphate (R02060, EC 5.4.2.10). Catalysed by phosphoglucosamine mutase: SP68_12085.
Step 3: alpha-D-Glucosamine 1-phosphate => N-Acetyl-alpha-D-glucosamine 1-phosphate. Acetyl-CoA + alpha-D-Glucosamine 1-phosphate <=> CoA + N-Acetyl-alpha-D-glucosamine 1-phosphate (R05332, EC 2.3.1.157). Catalysed by bifunctional UDP-N-acetylglucosamine pyrophosphorylase / glucosamine-1-phosphate N-acetyltransferase: SP68_14790.
Step 4: N-Acetyl-alpha-D-glucosamine 1-phosphate => UDP-N-acetyl-alpha-D-glucosamine. UTP + N-Acetyl-alpha-D-glucosamine 1-phosphate <=> Diphosphate + UDP-N-acetyl-alpha-D-glucosamine (R00416, EC 2.7.7.23). Catalysed by bifunctional UDP-N-acetylglucosamine pyrophosphorylase / glucosamine-1-phosphate N-acetyltransferase: SP68_14790.
Step 5: UDP-N-acetyl-alpha-D-glucosamine => UDP-N-acetyl-3-(1-carboxyvinyl)-D-glucosamine. Phosphoenolpyruvate + UDP-N-acetyl-alpha-D-glucosamine <=> UDP-N-acetyl-3-(1-carboxyvinyl)-D-glucosamine + Orthophosphate (R00660, EC 2.5.1.7). Catalysed by UDP-N-acetylglucosamine 1-carboxyvinyltransferase: SP68_12150.
Step 6: UDP-N-acetyl-3-(1-carboxyvinyl)-D-glucosamine => UDP-N-acetylmuramate. UDP-N-acetylmuramate + NAD+ <=> UDP-N-acetyl-3-(1-carboxyvinyl)-D-glucosamine + NADH + H+ (R03191, EC 1.3.1.98). Catalysed by UDP-N-acetylmuramate dehydrogenase: SP68_15875. Alternatively: UDP-N-acetylmuramate + NADP+ <=> UDP-N-acetyl-3-(1-carboxyvinyl)-D-glucosamine + NADPH + H+ (R03192, EC 1.3.1.98). Catalysed by UDP-N-acetylmuramate dehydrogenase: SP68_15875.

## ADP-LDmanHep biosynthesis, sedoheptulose-7P => ADP-LDmanHep (module M00064, complete in this genome)
Step 1: Sedoheptulose 7-phosphate <=> D-glycero-beta-D-manno-Heptose 7-phosphate (R05645, EC 5.3.1.28). Catalysed by D-sedoheptulose 7-phosphate isomerase: SP68_19655.
Step 2: D-glycero-beta-D-manno-Heptose 7-phosphate => D-glycero-beta-D-manno-Heptose 1,7-bisphosphate. ATP + D-glycero-beta-D-manno-Heptose 7-phosphate <=> ADP + D-glycero-beta-D-manno-Heptose 1,7-bisphosphate (R05646, EC 2.7.1.167). Catalysed by D-beta-D-heptose 7-phosphate kinase / D-beta-D-heptose 1-phosphate adenosyltransferase: SP68_11340.
Step 3: D-glycero-beta-D-manno-Heptose 1,7-bisphosphate => D-glycero-beta-D-manno-Heptose 1-phosphate. D-glycero-beta-D-manno-Heptose 1,7-bisphosphate + H2O <=> D-glycero-beta-D-manno-Heptose 1-phosphate + Orthophosphate (R05647, EC 3.1.3.82). Catalysed by D-glycero-D-manno-heptose 1,7-bisphosphate phosphatase: SP68_19540.
Step 4: D-glycero-beta-D-manno-Heptose 1-phosphate => ADP-D-glycero-beta-D-manno-heptose. ATP + D-glycero-beta-D-manno-Heptose 1-phosphate <=> Diphosphate + ADP-D-glycero-beta-D-manno-heptose (R05644, EC 2.7.7.70). Catalysed by D-beta-D-heptose 7-phosphate kinase / D-beta-D-heptose 1-phosphate adenosyltransferase: SP68_11340.
Step 5: ADP-D-glycero-beta-D-manno-heptose <=> ADP-L-glycero-beta-D-manno-heptose (R05176, EC 5.1.3.20). Catalysed by ADP-L-glycero-D-manno-heptose 6-epimerase: SP68_13975.

## CMP-KDO biosynthesis, ribulose-5P => CMP-KDO (module M00063, complete in this genome)
Step 1: D-Ribulose 5-phosphate => D-Arabinose 5-phosphate. D-Arabinose 5-phosphate <=> D-Ribulose 5-phosphate (R01530, EC 5.3.1.13). Catalysed by arabinose-5-phosphate isomerase: SP68_12190.
Step 2: D-Arabinose 5-phosphate => 3-Deoxy-D-manno-octulosonate 8-phosphate. 3-Deoxy-D-manno-octulosonate 8-phosphate + Orthophosphate <=> Phosphoenolpyruvate + D-Arabinose 5-phosphate + H2O (R03254, EC 2.5.1.55). Catalysed by 2-dehydro-3-deoxyphosphooctonate aldolase (KDO 8-P synthase): SP68_04790.
Step 3: 3-Deoxy-D-manno-octulosonate 8-phosphate => 3-Deoxy-D-manno-octulosonate. 3-Deoxy-D-manno-octulosonate 8-phosphate + H2O <=> 3-Deoxy-D-manno-octulosonate + Orthophosphate (R03350, EC 3.1.3.45). Catalysed by 3-deoxy-D-manno-octulosonate 8-phosphate phosphatase (KDO 8-P phosphatase): SP68_12195.
Step 4: 3-Deoxy-D-manno-octulosonate => CMP-3-deoxy-D-manno-octulosonate. CTP + 3-Deoxy-D-manno-octulosonate <=> Diphosphate + CMP-3-deoxy-D-manno-octulosonate (R03351, EC 2.7.7.38). Catalysed by 3-deoxy-manno-octulosonate cytidylyltransferase (CMP-KDO synthetase): SP68_23290.

## Und-P-alpha-L-Ara4N biosynthesis, UDP-Glc => UDP-L-Ara4FN => Und-P-alpha-L-Ara4N (module M00761, complete in this genome)
Step 1: UDP-glucose => UDP-glucuronate. UDP-glucose + H2O + 2 NAD+ <=> UDP-glucuronate + 2 NADH + 2 H+ (R00286, EC 1.1.1.22). Catalysed by UDPglucose 6-dehydrogenase: SP68_06460.
Step 2: UDP-glucuronate => UDP-L-Ara4O. UDP-glucuronate + NAD+ <=> UDP-L-Ara4O + CO2 + NADH + H+ (R07658, EC 1.1.1.305). Catalysed by UDP-4-amino-4-deoxy-L-arabinose formyltransferase / UDP-glucuronic acid dehydrogenase (UDP-4-keto-hexauronic acid decarboxylating): SP68_13375.
Step 3: UDP-L-Ara4O => UDP-L-Ara4N. UDP-L-Ara4O + L-Glutamate <=> UDP-L-Ara4N + 2-Oxoglutarate (R07659, EC 2.6.1.87). Catalysed by UDP-4-amino-4-deoxy-L-arabinose-oxoglutarate aminotransferase: SP68_13385.
Step 4: UDP-L-Ara4N => UDP-L-Ara4FN. 10-Formyltetrahydrofolate + UDP-L-Ara4N <=> Tetrahydrofolate + UDP-L-Ara4FN (R07660, EC 2.1.2.13). Catalysed by UDP-4-amino-4-deoxy-L-arabinose formyltransferase / UDP-glucuronic acid dehydrogenase (UDP-4-keto-hexauronic acid decarboxylating): SP68_13375.
Step 5: UDP-L-Ara4FN => Undecaprenyl phosphate alpha-L-Ara4FN. UDP-L-Ara4FN + di-trans,poly-cis-Undecaprenyl phosphate <=> Undecaprenyl phosphate alpha-L-Ara4FN + UDP (R07661, EC 2.4.2.53). Catalysed by undecaprenyl-phosphate 4-deoxy-4-formamido-L-arabinose transferase: SP68_13380.
Step 6: Undecaprenyl phosphate alpha-L-Ara4FN => Undecaprenyl phosphate alpha-L-Ara4N. Undecaprenyl phosphate alpha-L-Ara4FN + H2O <=> Undecaprenyl phosphate alpha-L-Ara4N + Formate (R07662, EC 3.5.1.-). Catalysed by undecaprenyl phosphate-alpha-L-ara4FN deformylase: SP68_13370.

## dTDP-D-Fuc4NAc biosynthesis, Glc-1P => dTDP-D-Fuc4NAc (module M01025, complete in this genome)
Step 1: D-Glucose 1-phosphate => dTDP-glucose. dTTP + D-Glucose 1-phosphate <=> Diphosphate + dTDP-glucose (R02328, EC 2.7.7.24). Catalysed by glucose-1-phosphate thymidylyltransferase: SP68_15570.
Step 2: dTDP-glucose => dTDP-4-oxo-6-deoxy-D-glucose. dTDP-glucose <=> dTDP-4-oxo-6-deoxy-D-glucose + H2O (R06513, EC 4.2.1.46). Catalysed by dTDP-glucose 4,6-dehydratase: SP68_15565.
Step 3: dTDP-4-oxo-6-deoxy-D-glucose => dTDP-4-amino-4,6-dideoxy-D-galactose. dTDP-4-amino-4,6-dideoxy-D-galactose + 2-Oxoglutarate <=> dTDP-4-oxo-6-deoxy-D-glucose + L-Glutamate (R04438, EC 2.6.1.59). Catalysed by dTDP-4-amino-4,6-dideoxygalactose transaminase: SP68_15580.
Step 4: dTDP-4-amino-4,6-dideoxy-D-galactose => dTDP-4-acetamido-4,6-dideoxy-alpha-D-galactose. Acetyl-CoA + dTDP-4-amino-4,6-dideoxy-D-galactose <=> CoA + dTDP-4-acetamido-4,6-dideoxy-alpha-D-galactose (R10142, EC 2.3.1.210). Catalysed by dTDP-4-amino-4,6-dideoxy-D-galactose acyltransferase: SP68_15575.

## UDP-Glc biosynthesis, Glc => UDP-Glc (module M00549, complete in this genome)
Step 1: alpha-D-Glucose => alpha-D-Glucose 6-phosphate. ATP + alpha-D-Glucose <=> ADP + alpha-D-Glucose 6-phosphate (R01786, EC 2.7.1.2). Catalysed by glucokinase: SP68_07770.
Step 2: alpha-D-Glucose 6-phosphate => D-Glucose 1-phosphate. D-Glucose 1-phosphate <=> alpha-D-Glucose 6-phosphate (R00959, EC 5.4.2.2). Catalysed by phosphoglucomutase: SP68_22120.
Step 3: D-Glucose 1-phosphate => UDP-glucose. UTP + D-Glucose 1-phosphate <=> Diphosphate + UDP-glucose (R00289, EC 2.7.7.9). Catalysed by UTP--glucose-1-phosphate uridylyltransferase: SP68_04645, SP68_06535.

## GDP-Man biosynthesis, Fru-6P => GDP-Man (module M01000, complete in this genome)
Step 1: D-Fructose 6-phosphate <=> D-Mannose 6-phosphate. D-Mannose 6-phosphate <=> D-Fructose 6-phosphate (R00772, EC 5.3.1.8). Catalysed by mannose-6-phosphate isomerase: SP68_00980.
Step 2: D-Mannose 6-phosphate <=> D-Mannose 1-phosphate (R01818, EC 5.4.2.8). Catalysed by phosphomannomutase: SP68_06445, SP68_06465.
Step 3: D-Mannose 1-phosphate => GDP-mannose. GTP + D-Mannose 1-phosphate <=> Diphosphate + GDP-mannose (R00885, EC 2.7.7.13). Catalysed by mannose-1-phosphate guanylyltransferase: SP68_06450, SP68_06470.

## UDP-Gal biosynthesis, Gal => UDP-Gal (module M00554, complete in this genome)
Step 1: alpha-D-Galactose => alpha-D-Galactose 1-phosphate. ATP + alpha-D-Galactose <=> ADP + alpha-D-Galactose 1-phosphate (R01092, EC 2.7.1.6). Catalysed by galactokinase: SP68_22365.
Step 2: alpha-D-Galactose 1-phosphate => UDP-alpha-D-galactose. UDP-glucose + alpha-D-Galactose 1-phosphate <=> D-Glucose 1-phosphate + UDP-alpha-D-galactose (R00955, EC 2.7.7.12). Catalysed by UDPglucose--hexose-1-phosphate uridylyltransferase: SP68_22370.

## GDP-L-Fuc biosynthesis, GDP-Man => GDP-L-Fuc (module M01016, complete in this genome)
Step 1: GDP-mannose => GDP-4-dehydro-6-deoxy-D-mannose. GDP-mannose <=> GDP-4-dehydro-6-deoxy-D-mannose + H2O (R00888, EC 4.2.1.47). Catalysed by GDPmannose 4,6-dehydratase: SP68_06500.
Step 2: GDP-4-dehydro-6-deoxy-D-mannose => GDP-L-fucose. GDP-L-fucose + NADP+ <=> GDP-4-dehydro-6-deoxy-D-mannose + NADPH + H+ (R05692, EC 1.1.1.271). Catalysed by GDP-L-fucose synthase: SP68_06495.

## UDP-ManNAcA biosynthesis, UDP-GlcNAc => UDP-ManNAcA (module M01014, complete in this genome)
Step 1: UDP-N-acetyl-alpha-D-glucosamine <=> UDP-N-acetyl-D-mannosamine (R00420, EC 5.1.3.14). Catalysed by UDP-N-acetylglucosamine 2-epimerase (non-hydrolysing): SP68_15555.
Step 2: UDP-N-acetyl-D-mannosamine => UDP-N-acetyl-D-mannosaminouronate. UDP-N-acetyl-D-mannosamine + 2 NAD+ + H2O <=> UDP-N-acetyl-D-mannosaminouronate + 2 NADH + 2 H+ (R03317, EC 1.1.1.336). Catalysed by UDP-N-acetyl-D-mannosaminuronic acid dehydrogenase: wecC (SP68_15560).

## GDP-DDmanHep biosynthesis, sedoheptulose-7P => GDP-DDmanHep (module M01028, partly present)
Step 1: Sedoheptulose 7-phosphate <=> D-glycero-alpha-D-manno-Heptose 7-phosphate (R09769, EC 5.3.1.28). Catalysed by D-sedoheptulose 7-phosphate isomerase: SP68_19655.
Step 2: D-glycero-alpha-D-manno-Heptose 7-phosphate => D-glycero-alpha-D-manno-Heptose 1,7-bisphosphate. Reaction R09770. No gene is listed for this step.
Step 3: D-glycero-alpha-D-manno-Heptose 1,7-bisphosphate => D-glycero-alpha-D-manno-Heptose 1-phosphate. D-glycero-alpha-D-manno-Heptose 1,7-bisphosphate + H2O <=> D-glycero-alpha-D-manno-Heptose 1-phosphate + Orthophosphate (R09771, EC 3.1.3.83). Catalysed by D-glycero-D-manno-heptose 1,7-bisphosphate phosphatase: SP68_19540.
Step 4: D-glycero-alpha-D-manno-Heptose 1-phosphate => GDP-D-glycero-alpha-D-manno-heptose. Reaction R09772. No gene is listed for this step.

## Further reactions
1,6-Anhydro-N-acetyl-beta-muramate => N-Acetylmuramic acid 6-phosphate. ATP + 1,6-Anhydro-N-acetyl-beta-muramate + H2O <=> ADP + N-Acetylmuramic acid 6-phosphate (R12755, EC 2.7.1.170). Catalysed by anhydro-N-acetylmuramic acid kinase: SP68_03420.
UDP-glucuronate <=> UDP-D-galacturonate (R01385, EC 5.1.3.6). Catalysed by UDP-glucuronate 4-epimerase: SP68_06455.
UDP-glucose <=> UDP-alpha-D-galactose (R00291, EC 5.1.3.2). Catalysed by UDP-glucose 4-epimerase: SP68_22375.
D-Glucose 1-phosphate => ADP-glucose. ATP + D-Glucose 1-phosphate <=> Diphosphate + ADP-glucose (R00948, EC 2.7.7.27). Catalysed by glucose-1-phosphate adenylyltransferase: SP68_13130.
alpha-D-Glucose 6-phosphate <=> D-Fructose 6-phosphate (R13199, EC 5.3.1.9). Catalysed by glucose-6-phosphate isomerase: SP68_16195.
D-Fructose => D-Fructose 6-phosphate. ATP + D-Fructose <=> ADP + D-Fructose 6-phosphate (R00760, EC 2.7.1.4). Catalysed by fructokinase: SP68_09565, SP68_20160, SP68_21080.

## Modules complete in this genome
CMP-KDO biosynthesis, ribulose-5P => CMP-KDO (M00063)
ADP-LDmanHep biosynthesis, sedoheptulose-7P => ADP-LDmanHep (M00064)
UDP-Glc biosynthesis, Glc => UDP-Glc (M00549)
Und-P-alpha-L-Ara4N biosynthesis, UDP-Glc => UDP-L-Ara4FN => Und-P-alpha-L-Ara4N (M00761)
UDP-Gal biosynthesis, Gal => UDP-Gal (M00554)
UDP-GlcNAc biosynthesis, prokaryotes, Fru-6P => UDP-GlcNAc (M00909)
UDP-MurNAc biosynthesis, Fru-6P => UDP-MurNAc (M00995)
GDP-L-Fuc biosynthesis, GDP-Man => GDP-L-Fuc (M01016)
UDP-GlcA/GalA biosynthesis, UDP-Glc => UDP-GlcA => UDP-GalA (M00999)
UDP-ManNAcA biosynthesis, UDP-GlcNAc => UDP-ManNAcA (M01014)
dTDP-D-Fuc4NAc biosynthesis, Glc-1P => dTDP-D-Fuc4NAc (M01025)
GDP-Man biosynthesis, Fru-6P => GDP-Man (M01000)
